Pathway: Glyoxylate and dicarboxylate metabolism - Bacillus sp. ABP14
KEGG pathway baap00630
Organism: Bacillus sp. ABP14 (Prokaryotes > Bacteria > Bacilli > Bacillus)
Projected from a reference pathway through KEGG orthologs, so not all of it need apply to this organism.
Only part of this genome's gene assignments is listed here.
Class: Metabolism > Carbohydrate metabolism

[Reactions]
- Acetyl-CoA => Acetoacetyl-CoA. 2 Acetyl-CoA <=> CoA + Acetoacetyl-CoA (R00238, EC 2.3.1.9). Catalysed by acetyl-CoA C-acetyltransferase: BGI23_19320.
- Hydrogen peroxide => Oxygen. 2 Hydrogen peroxide <=> Oxygen + 2 H2O (R00009, EC 1.11.1.6). Catalysed by catalase: BGI23_15185.
- Glycine => L-Serine. 5,10-Methylenetetrahydrofolate + Glycine + H2O <=> Tetrahydrofolate + L-Serine (R00945, EC 2.1.2.1). Catalysed by glycine hydroxymethyltransferase: BGI23_25890.
- (S)-Malate <=> Glyoxylate. (S)-Malate + CoA <=> Acetyl-CoA + H2O + Glyoxylate (R00472, EC 2.3.3.9). Catalysed by malate synthase: BGI23_05720.
- Acetate => Acetyl-CoA. ATP + Acetate + CoA <=> AMP + Diphosphate + Acetyl-CoA (R00235, EC 6.2.1.1). Catalysed by acetyl-CoA synthetase: BGI23_22465.
- N-Formylderivatives => Formate. Formamide + H2O <=> Formate + Ammonia (R00524, EC 3.5.1.49). Catalysed by formamidase: amiF (BGI23_18880).

[Modules complete in this genome]
- Glyoxylate cycle (M00012)
